De Novo Triacylglycerol Biosynthesis TG(20:0/20:2(11Z,14Z)/22:5(4Z,7Z,10Z,13Z,16Z)) (SMP0067477, PW068487)

Organism: Mus musculus
Category: Metabolic

Reactions:
1. NADH + Dihydroxyacetone phosphate + Hydrogen Ion => NAD + Glycerol 3-phosphate; catalyst: Glycerol-3-phosphate dehydrogenase [NAD(+)], cytoplasmic (Gpd1)
2. Eicosanoyl-CoA + Glycerol 3-phosphate => Coenzyme A + LPA(20:0/0:0); catalyst: Glycerol-3-phosphate acyltransferase 1, mitochondrial (Gpam)
3. Transport: LPA(20:0/0:0) [Mitochondrial Outer Membrane] => LPA(20:0/0:0) [Endoplasmic Reticulum Membrane]
4. LPA(20:0/0:0) + Eicosadienoyl-CoA => Coenzyme A + PA(20:0/20:2(11Z,14Z)); catalyst: 1-acyl-sn-glycerol-3-phosphate acyltransferase beta (Agpat2)
5. Water + PA(20:0/20:2(11Z,14Z)) => DG(20:0/20:2(11Z,14Z)/0:0) + Phosphate; catalyst: Phosphatidate phosphatase LPIN1 (Lpin1)
6. DG(20:0/20:2(11Z,14Z)/0:0) + Osbondoyl-CoA => Coenzyme A + TG(20:0/20:2(11Z,14Z)/22:5(4Z,7Z,10Z,13Z,16Z)); catalyst: Diacylglycerol O-acyltransferase 1 (Dgat1)

Linked pathways:
Glycolysis via Dihydroxyacetone phosphate

Proteins:
Diacylglycerol O-acyltransferase 1 (Dgat1, Q9Z2A7); Glycerol-3-phosphate acyltransferase 1, mitochondrial (Gpam, Q61586); Phosphatidate phosphatase LPIN1 (Lpin1, Q91ZP3); 1-acyl-sn-glycerol-3-phosphate acyltransferase beta (Agpat2, Q8K3K7); Glycerol-3-phosphate dehydrogenase [NAD(+)], cytoplasmic (Gpd1, P13707)

Metabolites:
Coenzyme A; DG(20:0/20:2(11Z,14Z)/0:0); Dihydroxyacetone phosphate; Eicosadienoyl-CoA; Eicosanoyl-CoA; Glycerol 3-phosphate; Hydrogen Ion; LPA(20:0/0:0); NAD; NADH; Osbondoyl-CoA; PA(20:0/20:2(11Z,14Z)); Phosphate; TG(20:0/20:2(11Z,14Z)/22:5(4Z,7Z,10Z,13Z,16Z)); Water

Description:
A triglyceride (TG, triacylglycerol, TAG, or triacylglyceride) is an ester derived from glycerol and three fatty acids. Triglycerides are the main constituents of body fat in humans and other animals, as well as vegetable fat. They are also present in the blood to enable the bidirectional transference of adipose fat and blood glucose from the liver, and are a major component of human skin oils (Wikipedia). De novo biosynthesis of triglycerides is also known as the phosphatidic acid pathway, and it is mainly associated with the liver and adipose tissue. All membrane-localized enzymes are coloured dark green in the image. First, dihydroxyacetone phosphate (or glycerone phosphate) from glycolysis is used by the cytosolic enzyme glycerol-3-phosphate dehydrogenase [NAD(+)] to synthesize sn-glycerol 3-phosphate. Second, the mitochondrial outer membrane enzyme glycerol-3-phosphate acyltransferase esterifies an acyl-group to the sn-1 position of sn-glycerol 3-phosphate to form 1-acyl-sn-glycerol 3-phosphate (lysophosphatidic acid or LPA). The next three steps are localized to the endoplasmic reticulum membrane. The enzyme 1-acyl-sn-glycerol-3-phosphate acyltransferase converts LPA into phosphatidic acid (1,2-diacyl-sn-glycerol 3-phosphate) by esterifying an acyl-group to the sn-2 position of the glycerol backbone. Next, magnesium-dependent phosphatidate phosphatase catalyzes the conversion of phosphatidic acid into diacylglycerol. Last, the enzyme diacylglycerol O-acyltransferase synthesizes triacylglycerol from diacylglycerol and a fatty acyl-CoA.